# Biosynthesis of secondary metabolites - Pantoea sp. X85 (part 1 of 2)
KEGG pathway pane01110
Organism: Pantoea sp. X85 (Prokaryotes > Bacteria > Enterobacteria > Pantoea)
Derived from the reference map by orthology, which does not show that the pathway is active here.
Only part of this genome's gene assignments is listed here.
Class: Pathway map

## Heme biosynthesis, plants and bacteria, glutamate => heme (module M00121, complete in this genome)
1. L-Glutamate <=> L-Glutamyl-tRNA(Glu). tRNA(Glu) + L-Glutamate + ATP <=> L-Glutamyl-tRNA(Glu) + Diphosphate + AMP (R05578, EC 6.1.1.17). Catalysed by glutamyl-tRNA synthetase: gltX (P6287_13880).
2. L-Glutamyl-tRNA(Glu) <=> (S)-4-Amino-5-oxopentanoate. L-Glutamyl-tRNA(Glu) + NADPH + H+ <=> (S)-4-Amino-5-oxopentanoate + tRNA(Glu) + NADP+ (R04109, EC 1.2.1.70). Catalysed by glutamyl-tRNA reductase: hemA (P6287_11195).
3. (S)-4-Amino-5-oxopentanoate <=> 5-Aminolevulinate. 5-Aminolevulinate <=> (S)-4-Amino-5-oxopentanoate (R02272, EC 5.4.3.8). Catalysed by glutamate-1-semialdehyde 2,1-aminomutase: hemL (P6287_03850).
4. 5-Aminolevulinate <=> Porphobilinogen. 2 5-Aminolevulinate <=> Porphobilinogen + 2 H2O (R00036, EC 4.2.1.24). Catalysed by porphobilinogen synthase: hemB (P6287_18135).
5. Porphobilinogen <=> Hydroxymethylbilane. 4 Porphobilinogen + H2O <=> Hydroxymethylbilane + 4 Ammonia (R00084, EC 2.5.1.61). Catalysed by hydroxymethylbilane synthase: hemC (P6287_00845).
6. Hydroxymethylbilane <=> Uroporphyrinogen III. Hydroxymethylbilane <=> Uroporphyrinogen III + H2O (R03165, EC 4.2.1.75). Catalysed by uroporphyrinogen-III synthase: hemD (P6287_00840).
7. Uroporphyrinogen III <=> Coproporphyrinogen III. Uroporphyrinogen III <=> Coproporphyrinogen III + 4 CO2 (R03197, EC 4.1.1.37). Catalysed by uroporphyrinogen decarboxylase: hemE (P6287_01200).
8. Coproporphyrinogen III <=> Protoporphyrinogen IX. Coproporphyrinogen III + Oxygen <=> Protoporphyrinogen IX + 2 CO2 + 2 H2O (R03220, EC 1.3.3.3). Catalysed by coproporphyrinogen III oxidase: hemF (P6287_14020). Alternatively: Coproporphyrinogen III + 2 S-Adenosyl-L-methionine <=> Protoporphyrinogen IX + 2 CO2 + 2 L-Methionine + 2 5'-Deoxyadenosine (R06895, EC 1.3.98.3). Catalysed by oxygen-independent coproporphyrinogen III oxidase: hemN (P6287_19440).
9. Protoporphyrinogen IX <=> Protoporphyrin. Protoporphyrinogen IX + 3 Quinone <=> Protoporphyrin + 3 Hydroquinone (R09489, EC 1.3.5.3). Catalysed by menaquinone-dependent protoporphyrinogen oxidase: hemG (P6287_01060).
10. Protoporphyrin <=> Heme. Protoporphyrin + Fe2+ <=> Heme + 2 H+ (R00310, EC 4.98.1.1). Catalysed by protoporphyrin/coproporphyrin ferrochelatase: hemH (P6287_05155).

## Histidine biosynthesis, PRPP => histidine (module M00026, complete in this genome)
1. 5-Phospho-alpha-D-ribose 1-diphosphate <=> 1-(5-Phospho-D-ribosyl)-ATP. 1-(5-Phospho-D-ribosyl)-ATP + Diphosphate <=> ATP + 5-Phospho-alpha-D-ribose 1-diphosphate (R01071, EC 2.4.2.17). Catalysed by ATP phosphoribosyltransferase: hisG (P6287_12240).
2. 1-(5-Phospho-D-ribosyl)-ATP <=> Phosphoribosyl-AMP. 1-(5-Phospho-D-ribosyl)-ATP + H2O <=> Phosphoribosyl-AMP + Diphosphate (R04035, EC 3.6.1.31). Catalysed by phosphoribosyl-AMP cyclohydrolase / phosphoribosyl-ATP pyrophosphohydrolase: hisIE (P6287_12275).
3. Phosphoribosyl-AMP <=> 5-(5-Phospho-D-ribosylaminoformimino)-1-(5-phosphoribosyl)-imidazole-4-carboxamide. Phosphoribosyl-AMP + H2O <=> 5-(5-Phospho-D-ribosylaminoformimino)-1-(5-phosphoribosyl)-imidazole-4-carboxamide (R04037, EC 3.5.4.19). Catalysed by phosphoribosyl-AMP cyclohydrolase / phosphoribosyl-ATP pyrophosphohydrolase: hisIE.
4. 5-(5-Phospho-D-ribosylaminoformimino)-1-(5-phosphoribosyl)-imidazole-4-carboxamide <=> N-(5'-Phospho-D-1'-ribulosylformimino)-5-amino-1-(5''-phospho-D-ribosyl)-4-imidazolecarboxamide (R04640, EC 5.3.1.16). Catalysed by phosphoribosylformimino-5-aminoimidazole carboxamide ribotide isomerase: hisA (P6287_12265).
5. N-(5'-Phospho-D-1'-ribulosylformimino)-5-amino-1-(5''-phospho-D-ribosyl)-4-imidazolecarboxamide <=> D-erythro-1-(Imidazol-4-yl)glycerol 3-phosphate. N-(5'-Phospho-D-1'-ribulosylformimino)-5-amino-1-(5''-phospho-D-ribosyl)-4-imidazolecarboxamide + L-Glutamine <=> D-erythro-1-(Imidazol-4-yl)glycerol 3-phosphate + 1-(5'-Phosphoribosyl)-5-amino-4-imidazolecarboxamide + L-Glutamate (R04558, EC 4.3.2.10). Catalysed by imidazole glycerol-phosphate synthase subunit HisF: hisF (P6287_12270); imidazole glycerol-phosphate synthase subunit HisH: hisH (P6287_12260).
6. D-erythro-1-(Imidazol-4-yl)glycerol 3-phosphate <=> 3-(Imidazol-4-yl)-2-oxopropyl phosphate. D-erythro-1-(Imidazol-4-yl)glycerol 3-phosphate <=> 3-(Imidazol-4-yl)-2-oxopropyl phosphate + H2O (R03457, EC 4.2.1.19). Catalysed by imidazoleglycerol-phosphate dehydratase / histidinol-phosphatase: hisB (P6287_12255).
7. 3-(Imidazol-4-yl)-2-oxopropyl phosphate <=> L-Histidinol phosphate. L-Histidinol phosphate + 2-Oxoglutarate <=> 3-(Imidazol-4-yl)-2-oxopropyl phosphate + L-Glutamate (R03243, EC 2.6.1.9). Catalysed by histidinol-phosphate aminotransferase: hisC (P6287_12250).
8. L-Histidinol phosphate <=> L-Histidinol. L-Histidinol phosphate + H2O <=> L-Histidinol + Orthophosphate (R03013, EC 3.1.3.15). Catalysed by imidazoleglycerol-phosphate dehydratase / histidinol-phosphatase: hisB.
9. L-Histidinol <=> L-Histidinal. L-Histidinol + NAD+ <=> L-Histidinal + NADH + H+ (R03012, EC 1.1.1.23). Catalysed by histidinol dehydrogenase: hisD (P6287_12245).
10. L-Histidinal <=> L-Histidine. L-Histidinal + H2O + NAD+ <=> L-Histidine + NADH + H+ (R01163, EC 1.1.1.23). Catalysed by histidinol dehydrogenase: hisD.

## Ubiquinone biosynthesis, prokaryotes, chorismate (+ polyprenyl-PP) => ubiquinol (module M00117, complete in this genome)
1. Chorismate <=> 4-Hydroxybenzoate. 4-Hydroxybenzoate + Pyruvate <=> Chorismate (R01302, EC 4.1.3.40). Catalysed by chorismate lyase: ubiC (P6287_01565).
2. 4-Hydroxybenzoate + all-trans-Polyprenyl diphosphate <=> 4-Hydroxy-3-polyprenylbenzoate. all-trans-Polyprenyl diphosphate + 4-Hydroxybenzoate <=> 4-Hydroxy-3-polyprenylbenzoate + Diphosphate (R05000, EC 2.5.1.39). Catalysed by 4-hydroxybenzoate polyprenyltransferase: ubiA (P6287_01570).
3. 4-Hydroxy-3-polyprenylbenzoate <=> 2-Polyprenylphenol. 2-Polyprenylphenol + CO2 <=> 4-Hydroxy-3-polyprenylbenzoate (R04985, EC 4.1.1.98). Catalysed by 4-hydroxy-3-polyprenylbenzoate decarboxylase: ubiD (P6287_01025).
4. 2-Polyprenylphenol <=> 2-Polyprenyl-6-hydroxyphenol. 2-Polyprenylphenol + NADPH + H+ + Oxygen <=> 2-Polyprenyl-6-hydroxyphenol + NADP+ + H2O (R08768, EC 1.14.13.240). Catalysed by 2-polyprenylphenol 6-hydroxylase: ubiI (P6287_15695).
5. 2-Polyprenyl-6-hydroxyphenol <=> 2-Polyprenyl-6-methoxyphenol. 2-Polyprenyl-6-hydroxyphenol + S-Adenosyl-L-methionine <=> 2-Polyprenyl-6-methoxyphenol + S-Adenosyl-L-homocysteine (R08769, EC 2.1.1.222). Catalysed by 2-polyprenyl-6-hydroxyphenyl methylase / 3-demethylubiquinone-9 3-methyltransferase: ubiG (P6287_12965).
6. 2-Polyprenyl-6-methoxyphenol <=> 2-Methoxy-6-all-trans-polyprenyl-1,4-benzoquinol. 2-Polyprenyl-6-methoxyphenol + Oxygen <=> 2-Methoxy-6-all-trans-polyprenyl-1,4-benzoquinol + H2O (R12658, EC 1.14.13.-). Catalysed by 2-octaprenyl-6-methoxyphenol hydroxylase: ubiH (P6287_15700).
7. 2-Methoxy-6-all-trans-polyprenyl-1,4-benzoquinol <=> 5-Methoxy-2-methyl-3-(all-trans-polyprenyl)benzene-1,4-diol. S-Adenosyl-L-methionine + 2-Methoxy-6-all-trans-polyprenyl-1,4-benzoquinol <=> S-Adenosyl-L-homocysteine + 5-Methoxy-2-methyl-3-(all-trans-polyprenyl)benzene-1,4-diol (R09737, EC 2.1.1.201). Catalysed by demethylmenaquinone methyltransferase / 2-methoxy-6-polyprenyl-1,4-benzoquinol methylase: ubiE (P6287_00980).
8. 5-Methoxy-2-methyl-3-(all-trans-polyprenyl)benzene-1,4-diol <=> 3-Demethylubiquinol. 5-Methoxy-2-methyl-3-(all-trans-polyprenyl)benzene-1,4-diol + Reduced acceptor + Oxygen <=> 3-Demethylubiquinol + Acceptor + H2O (R12067, EC 1.14.99.60). Catalysed by 3-demethoxyubiquinol 3-hydroxylase: ubiF (P6287_05685).
9. 3-Demethylubiquinol <=> Ubiquinol. S-Adenosyl-L-methionine + 3-Demethylubiquinol <=> S-Adenosyl-L-homocysteine + Ubiquinol (R12657, EC 2.1.1.64). Catalysed by 2-polyprenyl-6-hydroxyphenyl methylase / 3-demethylubiquinone-9 3-methyltransferase: ubiG.

## C5 isoprenoid biosynthesis, non-mevalonate pathway (module M00096, complete in this genome)
1. D-Glyceraldehyde 3-phosphate + Pyruvate <=> 1-Deoxy-D-xylulose 5-phosphate. Pyruvate + D-Glyceraldehyde 3-phosphate <=> 1-Deoxy-D-xylulose 5-phosphate + CO2 (R05636, EC 2.2.1.7). Catalysed by 1-deoxy-D-xylulose-5-phosphate synthase: dxs (P6287_04840).
2. 1-Deoxy-D-xylulose 5-phosphate <=> 2-C-Methyl-D-erythritol 4-phosphate. 2-C-Methyl-D-erythritol 4-phosphate + NADP+ <=> 1-Deoxy-D-xylulose 5-phosphate + NADPH + H+ (R05688, EC 1.1.1.267). Catalysed by 1-deoxy-D-xylulose-5-phosphate reductoisomerase: ispC (P6287_03935).
3. 2-C-Methyl-D-erythritol 4-phosphate <=> 4-(Cytidine 5'-diphospho)-2-C-methyl-D-erythritol. 2-C-Methyl-D-erythritol 4-phosphate + CTP <=> 4-(Cytidine 5'-diphospho)-2-C-methyl-D-erythritol + Diphosphate (R05633, EC 2.7.7.60). Catalysed by 2-C-methyl-D-erythritol 4-phosphate cytidylyltransferase: ispD (P6287_15185).
4. 4-(Cytidine 5'-diphospho)-2-C-methyl-D-erythritol <=> 2-Phospho-4-(cytidine 5'-diphospho)-2-C-methyl-D-erythritol. 4-(Cytidine 5'-diphospho)-2-C-methyl-D-erythritol + ATP <=> 2-Phospho-4-(cytidine 5'-diphospho)-2-C-methyl-D-erythritol + ADP (R05634, EC 2.7.1.148). Catalysed by 4-diphosphocytidyl-2-C-methyl-D-erythritol kinase: ispE (P6287_11205).
5. 2-Phospho-4-(cytidine 5'-diphospho)-2-C-methyl-D-erythritol <=> 2-C-Methyl-D-erythritol 2,4-cyclodiphosphate. 2-Phospho-4-(cytidine 5'-diphospho)-2-C-methyl-D-erythritol <=> 2-C-Methyl-D-erythritol 2,4-cyclodiphosphate + CMP (R05637, EC 4.6.1.12). Catalysed by 2-C-methyl-D-erythritol 2,4-cyclodiphosphate synthase: ispF (P6287_15180).
6. 2-C-Methyl-D-erythritol 2,4-cyclodiphosphate <=> 1-Hydroxy-2-methyl-2-butenyl 4-diphosphate. 2-C-Methyl-D-erythritol 2,4-cyclodiphosphate + 2 Reduced ferredoxin <=> 1-Hydroxy-2-methyl-2-butenyl 4-diphosphate + H2O + 2 Oxidized ferredoxin (R08689, EC 1.17.7.1). Catalysed by (E)-4-hydroxy-3-methylbut-2-enyl-diphosphate synthase: ispG (P6287_14400). Alternatively: 1-Hydroxy-2-methyl-2-butenyl 4-diphosphate + H2O + Oxidized flavodoxin <=> 2-C-Methyl-D-erythritol 2,4-cyclodiphosphate + Reduced flavodoxin (R10859, EC 1.17.7.3). Catalysed by (E)-4-hydroxy-3-methylbut-2-enyl-diphosphate synthase: ispG.
7. 1-Hydroxy-2-methyl-2-butenyl 4-diphosphate <=> Isopentenyl diphosphate. 1-Hydroxy-2-methyl-2-butenyl 4-diphosphate + 2 Reduced ferredoxin + 2 H+ <=> Isopentenyl diphosphate + 2 Oxidized ferredoxin + H2O (R05884, EC 1.17.7.4). Catalysed by 4-hydroxy-3-methylbut-2-en-1-yl diphosphate reductase: ispH (P6287_03355).
8. Isopentenyl diphosphate <=> Dimethylallyl diphosphate (R01123, EC 5.3.3.2). Catalysed by isopentenyl-diphosphate Delta-isomerase: idi (P6287_06265).

## Valine/isoleucine biosynthesis, pyruvate => valine / 2-oxobutanoate => isoleucine (module M00019, complete in this genome)
1. Pyruvate <=> (S)-2-Acetolactate. (S)-2-Acetolactate + CO2 <=> 2 Pyruvate (R00226, EC 2.2.1.6). Catalysed by acetolactate synthase I/II/III large subunit: ilvI (P6287_03485), ilvG (P6287_18605), alsS (P6287_22765); acetolactate synthase I/III small subunit: ilvN (P6287_03490); acetolactate synthase II small subunit: ilvM (P6287_18600).
2. (S)-2-Acetolactate <=> 3-Hydroxy-3-methyl-2-oxobutanoic acid (R05071, EC 1.1.1.86). Catalysed by ketol-acid reductoisomerase: ilvC (P6287_18575).
3. 3-Hydroxy-3-methyl-2-oxobutanoic acid <=> (R)-2,3-Dihydroxy-3-methylbutanoate. (R)-2,3-Dihydroxy-3-methylbutanoate + NADP+ <=> 3-Hydroxy-3-methyl-2-oxobutanoic acid + NADPH + H+ (R04440, EC 1.1.1.86). Catalysed by ketol-acid reductoisomerase: ilvC.
  Alternative to steps 2-3: (S)-2-Acetolactate => (R)-2,3-Dihydroxy-3-methylbutanoate. (R)-2,3-Dihydroxy-3-methylbutanoate + NADP+ <=> (S)-2-Acetolactate + NADPH + H+ (R04439, EC 1.1.1.86). Catalysed by ketol-acid reductoisomerase: ilvC.
4. (R)-2,3-Dihydroxy-3-methylbutanoate <=> 3-Methyl-2-oxobutanoic acid. (R)-2,3-Dihydroxy-3-methylbutanoate <=> 3-Methyl-2-oxobutanoic acid + H2O (R04441, EC 4.2.1.9). Catalysed by dihydroxy-acid dehydratase: ilvD (P6287_18590).
5. 3-Methyl-2-oxobutanoic acid <=> L-Valine. Reaction R01214.
6. New starting compound: 2-Oxobutanoate <=> (S)-2-Aceto-2-hydroxybutanoate. Pyruvate + 2-Oxobutanoate <=> (S)-2-Aceto-2-hydroxybutanoate + CO2 (R08648, EC 2.2.1.6). Catalysed by acetolactate synthase I/II/III large subunit: ilvI, ilvG, alsS; acetolactate synthase I/III small subunit: ilvN; acetolactate synthase II small subunit: ilvM.
7. (S)-2-Aceto-2-hydroxybutanoate <=> (R)-3-Hydroxy-3-methyl-2-oxopentanoate (R05069, EC 1.1.1.86). Catalysed by ketol-acid reductoisomerase: ilvC.
8. (R)-3-Hydroxy-3-methyl-2-oxopentanoate <=> (R)-2,3-Dihydroxy-3-methylpentanoate. (R)-2,3-Dihydroxy-3-methylpentanoate + NADP+ <=> (R)-3-Hydroxy-3-methyl-2-oxopentanoate + NADPH + H+ (R05068, EC 1.1.1.86). Catalysed by ketol-acid reductoisomerase: ilvC.
9. (R)-2,3-Dihydroxy-3-methylpentanoate <=> (S)-3-Methyl-2-oxopentanoic acid. (R)-2,3-Dihydroxy-3-methylpentanoate <=> (S)-3-Methyl-2-oxopentanoic acid + H2O (R05070, EC 4.2.1.9). Catalysed by dihydroxy-acid dehydratase: ilvD.
10. (S)-3-Methyl-2-oxopentanoic acid <=> L-Isoleucine. Reaction R02199.

## Siroheme biosynthesis, glutamyl-tRNA => siroheme (module M00846, complete in this genome)
1. L-Glutamyl-tRNA(Glu) <=> (S)-4-Amino-5-oxopentanoate. Reaction R04109 (hemA), as in step 2 of module M00121.
2. (S)-4-Amino-5-oxopentanoate <=> 5-Aminolevulinate. Reaction R02272 (hemL), as in step 3 of module M00121.
3. 5-Aminolevulinate <=> Porphobilinogen. Reaction R00036 (hemB), as in step 4 of module M00121.
4. Porphobilinogen <=> Hydroxymethylbilane. Reaction R00084 (hemC), as in step 5 of module M00121.
5. Hydroxymethylbilane <=> Uroporphyrinogen III. Reaction R03165 (hemD), as in step 6 of module M00121.
6. Uroporphyrinogen III <=> Precorrin 2. 2 S-Adenosyl-L-methionine + Uroporphyrinogen III <=> 2 S-Adenosyl-L-homocysteine + Precorrin 2 (R03194, EC 2.1.1.107). Catalysed by uroporphyrin-III C-methyltransferase / precorrin-2 dehydrogenase / sirohydrochlorin ferrochelatase: cysG (P6287_15215), cysG (P6287_17835); uroporphyrin-III C-methyltransferase: cobA (P6287_11080); uroporphyrin-III C-methyltransferase: hemX (P6287_00835).
7. Precorrin 2 <=> Sirohydrochlorin. Precorrin 2 + NAD+ <=> Sirohydrochlorin + NADH + H+ (R03947, EC 1.3.1.76). Catalysed by uroporphyrin-III C-methyltransferase / precorrin-2 dehydrogenase / sirohydrochlorin ferrochelatase: cysG.
8. Sirohydrochlorin <=> Siroheme. Siroheme + 2 H+ <=> Fe2+ + Sirohydrochlorin (R02864, EC 4.99.1.4). Catalysed by uroporphyrin-III C-methyltransferase / precorrin-2 dehydrogenase / sirohydrochlorin ferrochelatase: cysG.

## Threonine biosynthesis, aspartate => homoserine => threonine (module M00018, complete in this genome)
1. L-Aspartate <=> 4-Phospho-L-aspartate. ATP + L-Aspartate <=> ADP + 4-Phospho-L-aspartate (R00480, EC 2.7.2.4). Catalysed by aspartate kinase: lysC (P6287_01315); bifunctional aspartokinase / homoserine dehydrogenase 1: thrA (P6287_03270).
2. 4-Phospho-L-aspartate <=> L-Aspartate 4-semialdehyde. L-Aspartate 4-semialdehyde + Orthophosphate + NADP+ <=> 4-Phospho-L-aspartate + NADPH + H+ (R02291, EC 1.2.1.11). Catalysed by aspartate-semialdehyde dehydrogenase: asd (P6287_01335).
3. L-Aspartate 4-semialdehyde <=> L-Homoserine. L-Homoserine + NAD+ <=> L-Aspartate 4-semialdehyde + NADH + H+ (R01773, EC 1.1.1.3). Catalysed by bifunctional aspartokinase / homoserine dehydrogenase 1: thrA. Alternatively: L-Homoserine + NADP+ <=> L-Aspartate 4-semialdehyde + NADPH + H+ (R01775, EC 1.1.1.3). Catalysed by bifunctional aspartokinase / homoserine dehydrogenase 1: thrA.
4. L-Homoserine <=> O-Phospho-L-homoserine. ATP + L-Homoserine <=> ADP + O-Phospho-L-homoserine (R01771, EC 2.7.1.39). Catalysed by homoserine kinase: thrB (P6287_03275).
5. O-Phospho-L-homoserine <=> L-Threonine. O-Phospho-L-homoserine + H2O <=> L-Threonine + Orthophosphate (R01466, EC 4.2.3.1). Catalysed by threonine synthase: thrC (P6287_03280).

## Trehalose biosynthesis, D-glucose-1P => trehalose (module M00565, complete in this genome)
1. D-Glucose 1-phosphate <=> ADP-glucose. ATP + D-Glucose 1-phosphate <=> Diphosphate + ADP-glucose (R00948, EC 2.7.7.27). Catalysed by glucose-1-phosphate adenylyltransferase: glgC (P6287_01350).
2. ADP-glucose <=> Amylose. ADP-glucose + Amylose <=> ADP + Amylose (R02421, EC 2.4.1.21). Catalysed by starch synthase: glgA (P6287_01355).
3. Amylose <=> Starch (R02110, EC 2.4.1.18). Catalysed by 1,4-alpha-glucan branching enzyme: glgB (P6287_01340).
4. Starch <=> Maltodextrin. Starch + n H2O <=> (n+1) Maltodextrin (R11261, EC 3.2.1.68). Catalysed by isoamylase: glgX (P6287_20680).
5. Maltodextrin <=> 1-alpha-D-[(1->4)-alpha-D-Glucosyl](n-1)-alpha-D-glucopyranoside (R01824, EC 5.4.99.15). Catalysed by (1->4)-alpha-D-glucan 1-alpha-D-glucosylmutase: treY (P6287_20685).
6. 1-alpha-D-[(1->4)-alpha-D-Glucosyl](n-1)-alpha-D-glucopyranoside <=> alpha,alpha-Trehalose. 1-alpha-D-[(1->4)-alpha-D-Glucosyl](n-1)-alpha-D-glucopyranoside + H2O <=> alpha,alpha-Trehalose + Maltodextrin (R11256, EC 3.2.1.141). Catalysed by maltooligosyltrehalose trehalohydrolase: treZ (P6287_20690).

## Shikimate pathway, phosphoenolpyruvate + erythrose-4P => chorismate (module M00022, complete in this genome)
1. Phosphoenolpyruvate + D-Erythrose 4-phosphate <=> 2-Dehydro-3-deoxy-D-arabino-heptonate 7-phosphate. Reaction R01826.
2. 2-Dehydro-3-deoxy-D-arabino-heptonate 7-phosphate <=> 3-Dehydroquinate. 2-Dehydro-3-deoxy-D-arabino-heptonate 7-phosphate <=> 3-Dehydroquinate + Orthophosphate (R03083, EC 4.2.3.4). Catalysed by 3-dehydroquinate synthase: aroB (P6287_17870).
3. 3-Dehydroquinate <=> 3-Dehydroshikimate. Reaction R03084.
4. 3-Dehydroshikimate <=> Shikimate. Shikimate + NADP+ <=> 3-Dehydroshikimate + NADPH + H+ (R02413, EC 1.1.1.25). Catalysed by shikimate dehydrogenase: aroE (P6287_17425).
5. Shikimate <=> Shikimate 3-phosphate. ATP + Shikimate <=> ADP + Shikimate 3-phosphate (R02412, EC 2.7.1.71). Catalysed by shikimate kinase: aroL (P6287_04640), aroK (P6287_17875).
6. Shikimate 3-phosphate <=> 5-O-(1-Carboxyvinyl)-3-phosphoshikimate. Phosphoenolpyruvate + Shikimate 3-phosphate <=> Orthophosphate + 5-O-(1-Carboxyvinyl)-3-phosphoshikimate (R03460, EC 2.5.1.19). Catalysed by 3-phosphoshikimate 1-carboxyvinyltransferase: aroA (P6287_06825).
7. 5-O-(1-Carboxyvinyl)-3-phosphoshikimate <=> Chorismate. 5-O-(1-Carboxyvinyl)-3-phosphoshikimate <=> Chorismate + Orthophosphate (R01714, EC 4.2.3.5). Catalysed by chorismate synthase: aroC (P6287_13270).

## Riboflavin biosynthesis, plants and bacteria, GTP => riboflavin/FMN/FAD (module M00125, complete in this genome)
1. GTP <=> 2,5-Diamino-6-(5-phospho-D-ribosylamino)pyrimidin-4(3H)-one. GTP + 4 H2O <=> Formate + 2,5-Diamino-6-(5-phospho-D-ribosylamino)pyrimidin-4(3H)-one + 2 Orthophosphate (R00425, EC 3.5.4.25). Catalysed by GTP cyclohydrolase II: ribA (P6287_10250).
2. 2,5-Diamino-6-(5-phospho-D-ribosylamino)pyrimidin-4(3H)-one <=> 5-Amino-6-(5'-phosphoribosylamino)uracil. 2,5-Diamino-6-(5-phospho-D-ribosylamino)pyrimidin-4(3H)-one + H2O <=> 5-Amino-6-(5'-phosphoribosylamino)uracil + Ammonia (R03459, EC 3.5.4.26). Catalysed by diaminohydroxyphosphoribosylaminopyrimidine deaminase / 5-amino-6-(5-phosphoribosylamino)uracil reductase: ribD (P6287_04815).
3. 5-Amino-6-(5'-phosphoribosylamino)uracil <=> 5-Amino-6-(5'-phospho-D-ribitylamino)uracil. 5-Amino-6-(5'-phospho-D-ribitylamino)uracil + NADP+ <=> 5-Amino-6-(5'-phosphoribosylamino)uracil + NADPH + H+ (R03458, EC 1.1.1.193). Catalysed by diaminohydroxyphosphoribosylaminopyrimidine deaminase / 5-amino-6-(5-phosphoribosylamino)uracil reductase: ribD.
4. 5-Amino-6-(5'-phospho-D-ribitylamino)uracil <=> 5-Amino-6-(1-D-ribitylamino)uracil. 5-Amino-6-(5'-phospho-D-ribitylamino)uracil + H2O <=> 5-Amino-6-(1-D-ribitylamino)uracil + Orthophosphate (R07280, EC 3.1.3.104). Catalysed by FMN hydrolase / 5-amino-6-(5-phospho-D-ribitylamino)uracil phosphatase: yigB (P6287_00875).
5. New starting compound: D-Ribulose 5-phosphate <=> L-3,4-Dihydroxybutan-2-one 4-phosphate. D-Ribulose 5-phosphate <=> L-3,4-Dihydroxybutan-2-one 4-phosphate + Formate (R07281, EC 4.1.99.12). Catalysed by 3,4-dihydroxy 2-butanone 4-phosphate synthase: ribB (P6287_16595).
6. 5-Amino-6-(1-D-ribitylamino)uracil + L-3,4-Dihydroxybutan-2-one 4-phosphate <=> 6,7-Dimethyl-8-(D-ribityl)lumazine. Reaction R04457.
7. 6,7-Dimethyl-8-(D-ribityl)lumazine <=> Riboflavin. Reaction R00066.
8. Riboflavin <=> FMN. Reaction R00549.
9. FMN <=> FAD. Reaction R00161.

## Glyoxylate cycle (module M00012, complete in this genome)
1. Acetyl-CoA + Oxaloacetate <=> Citrate. Reaction R00351.
2. Citrate <=> cis-Aconitate. Citrate <=> cis-Aconitate + H2O (R01325, EC 4.2.1.3). Catalysed by aconitate hydratase 2 / 2-methylisocitrate dehydratase: acnB (P6287_03695); aconitate hydratase A / 2-methylisocitrate dehydratase: acnA (P6287_10255).
3. cis-Aconitate <=> Isocitrate. Isocitrate <=> cis-Aconitate + H2O (R01900, EC 4.2.1.3). Catalysed by aconitate hydratase 2 / 2-methylisocitrate dehydratase: acnB; aconitate hydratase A / 2-methylisocitrate dehydratase: acnA.
4. Isocitrate <=> Glyoxylate. Isocitrate <=> Succinate + Glyoxylate (R00479, EC 4.1.3.1). Catalysed by isocitrate/methylisocitrate lyase: aceA (P6287_01270).
5. Acetyl-CoA + Glyoxylate <=> (S)-Malate. (S)-Malate + CoA <=> Acetyl-CoA + H2O + Glyoxylate (R00472, EC 2.3.3.9). Catalysed by malate synthase: aceB (P6287_01265).
6. (S)-Malate <=> Oxaloacetate. (S)-Malate + NAD+ <=> Oxaloacetate + NADH + H+ (R00342, EC 1.1.1.37). Catalysed by malate dehydrogenase: mdh (P6287_17215).

## Leucine biosynthesis, 2-oxoisovalerate => 2-oxoisocaproate (module M00432, complete in this genome)
1. 3-Methyl-2-oxobutanoic acid + Acetyl-CoA <=> alpha-Isopropylmalate. alpha-Isopropylmalate + CoA <=> Acetyl-CoA + 3-Methyl-2-oxobutanoic acid + H2O (R01213, EC 2.3.3.13). Catalysed by 2-isopropylmalate synthase: leuA (P6287_03480), leuA (P6287_09010).
2. alpha-Isopropylmalate <=> (2R,3S)-3-Isopropylmalate. alpha-Isopropylmalate <=> 2-Isopropylmaleate + H2O (R03968, EC 4.2.1.33). Catalysed by 3-isopropylmalate/(R)-2-methylmalate dehydratase large subunit: leuC (P6287_03470), leuC (P6287_21805); 3-isopropylmalate/(R)-2-methylmalate dehydratase small subunit: leuD (P6287_03465), leuD (P6287_21800). Then: (2R,3S)-3-Isopropylmalate <=> 2-Isopropylmaleate + H2O (R04001, EC 4.2.1.33). Catalysed by 3-isopropylmalate/(R)-2-methylmalate dehydratase large subunit: leuC; 3-isopropylmalate/(R)-2-methylmalate dehydratase small subunit: leuD.
3. (2R,3S)-3-Isopropylmalate => 4-Methyl-2-oxopentanoate. (2R,3S)-3-Isopropylmalate + NAD+ <=> (2S)-2-Isopropyl-3-oxosuccinate + NADH + H+ (R04426, EC 1.1.1.85). Catalysed by 3-isopropylmalate dehydrogenase: leuB (P6287_03475). Then: 4-Methyl-2-oxopentanoate + CO2 <=> (2S)-2-Isopropyl-3-oxosuccinate (R01652). Non-enzymatic.

## Phenylalanine biosynthesis, chorismate => phenylpyruvate => phenylalanine (module M00024, complete in this genome)
1. Chorismate <=> Prephenate (R01715, EC 5.4.99.5). Catalysed by chorismate mutase / prephenate dehydratase: pheA (P6287_15000); chorismate mutase / prephenate dehydrogenase: tyrA (P6287_15005).
2. Prephenate <=> Phenylpyruvate. Prephenate <=> Phenylpyruvate + H2O + CO2 (R01373, EC 4.2.1.51). Catalysed by chorismate mutase / prephenate dehydratase: pheA.
3. Phenylpyruvate <=> L-Phenylalanine. L-Phenylalanine + 2-Oxoglutarate <=> Phenylpyruvate + L-Glutamate (R00694, EC 2.6.1.57, 2.6.1.9). Catalysed by histidinol-phosphate aminotransferase: hisC; aromatic-amino-acid transaminase: P6287_01640.

## Pantothenate biosynthesis, valine/L-aspartate => pantothenate (module M00119, complete in this genome)
1. L-Valine <=> 3-Methyl-2-oxobutanoic acid. Reaction R01214.
2. 3-Methyl-2-oxobutanoic acid <=> 2-Dehydropantoate. 5,10-Methylenetetrahydrofolate + 3-Methyl-2-oxobutanoic acid + H2O <=> Tetrahydrofolate + 2-Dehydropantoate (R01226, EC 2.1.2.11). Catalysed by 3-methyl-2-oxobutanoate hydroxymethyltransferase: panB (P6287_03780).
3. 2-Dehydropantoate <=> (R)-Pantoate. Reaction R02472.
4. New starting compound: L-Aspartate <=> beta-Alanine. L-Aspartate <=> beta-Alanine + CO2 (R00489, EC 4.1.1.11). Catalysed by aspartate 1-decarboxylase: panD (P6287_03770).
5. (R)-Pantoate + beta-Alanine <=> Pantothenate. ATP + (R)-Pantoate + beta-Alanine <=> AMP + Diphosphate + Pantothenate (R02473, EC 6.3.2.1). Catalysed by pantoate--beta-alanine ligase: panC (P6287_03775).

## Cysteine biosynthesis, serine => cysteine (module M00021, complete in this genome)
1. L-Serine <=> O-Acetyl-L-serine. L-Serine + Acetyl-CoA <=> O-Acetyl-L-serine + CoA (R00586, EC 2.3.1.30). Catalysed by serine O-acetyltransferase: cysE (P6287_18925).
2. O-Acetyl-L-serine + Hydrogen sulfide <=> L-Cysteine. O-Acetyl-L-serine + Hydrogen sulfide <=> L-Cysteine + Acetate (R00897, EC 2.5.1.47). Catalysed by cysteine synthase: cysK (P6287_13940), P6287_20875.

## C10-C20 isoprenoid biosynthesis, bacteria (module M00364, complete in this genome)
1. Dimethylallyl diphosphate + Isopentenyl diphosphate <=> Geranyl diphosphate. Dimethylallyl diphosphate + Isopentenyl diphosphate <=> Diphosphate + Geranyl diphosphate (R01658, EC 2.5.1.1). Catalysed by farnesyl diphosphate synthase: ispA (P6287_04845).
2. Geranyl diphosphate + Isopentenyl diphosphate <=> trans,trans-Farnesyl diphosphate. Geranyl diphosphate + Isopentenyl diphosphate <=> Diphosphate + trans,trans-Farnesyl diphosphate (R02003, EC 2.5.1.10). Catalysed by farnesyl diphosphate synthase: ispA.
3. trans,trans-Farnesyl diphosphate + Isopentenyl diphosphate <=> Geranylgeranyl diphosphate. Reaction R02061.

## Zeaxanthin biosynthesis, lycopene => beta-carotene => zeaxanthin (module M01045, complete in this genome)
1. Lycopene <=> gamma-Carotene (R05341, EC 5.5.1.19). Catalysed by lycopene beta-cyclase: crtY (P6287_22890).
2. gamma-Carotene <=> beta-Carotene (R03824, EC 5.5.1.19). Catalysed by lycopene beta-cyclase: crtY.
3. beta-Carotene <=> beta-Cryptoxanthin. Reaction R07558.
4. beta-Cryptoxanthin <=> Zeaxanthin. Reaction R07559.

## Lysine biosynthesis, DAP aminotransferase pathway, aspartate => lysine (module M00527, partly present)
1. L-Aspartate <=> 4-Phospho-L-aspartate. Reaction R00480 (lysC, thrA), as in step 1 of module M00018.
2. 4-Phospho-L-aspartate <=> L-Aspartate 4-semialdehyde. Reaction R02291 (asd), as in step 2 of module M00018.
3. L-Aspartate 4-semialdehyde <=> (2S,4S)-4-Hydroxy-2,3,4,5-tetrahydrodipicolinate. Reaction R10147.
4. (2S,4S)-4-Hydroxy-2,3,4,5-tetrahydrodipicolinate <=> 2,3,4,5-Tetrahydrodipicolinate. 2,3,4,5-Tetrahydrodipicolinate + NAD+ + H2O <=> (2S,4S)-4-Hydroxy-2,3,4,5-tetrahydrodipicolinate + NADH + H+ (R04198, EC 1.17.1.8). Catalysed by 4-hydroxy-tetrahydrodipicolinate reductase: dapB (P6287_03360). Alternatively: 2,3,4,5-Tetrahydrodipicolinate + NADP+ + H2O <=> (2S,4S)-4-Hydroxy-2,3,4,5-tetrahydrodipicolinate + NADPH + H+ (R04199, EC 1.17.1.8). Catalysed by 4-hydroxy-tetrahydrodipicolinate reductase: dapB.
5. 2,3,4,5-Tetrahydrodipicolinate <=> LL-2,6-Diaminoheptanedioate. Reaction R07613.
6. LL-2,6-Diaminoheptanedioate <=> meso-2,6-Diaminoheptanedioate (R02735, EC 5.1.1.7). Catalysed by diaminopimelate epimerase: dapF (P6287_00860).
7. meso-2,6-Diaminoheptanedioate <=> L-Lysine. meso-2,6-Diaminoheptanedioate <=> L-Lysine + CO2 (R00451, EC 4.1.1.20). Catalysed by diaminopimelate decarboxylase: lysA (P6287_15565).

## Ornithine-ammonia cycle (module M00978, partly present)
1. Ammonia <=> L-Glutamine. ATP + L-Glutamate + Ammonia <=> ADP + Orthophosphate + L-Glutamine (R00253, EC 6.3.1.2). Catalysed by glutamine synthetase: glnA (P6287_19425).
2. L-Glutamine <=> Carbamoyl phosphate. 2 ATP + L-Glutamine + HCO3- + H2O <=> 2 ADP + Orthophosphate + L-Glutamate + Carbamoyl phosphate (R00575, EC 6.3.5.5). Catalysed by carbamoyl-phosphate synthase large subunit: carB (P6287_03370); carbamoyl-phosphate synthase small subunit: carA (P6287_03365).
3. Carbamoyl phosphate <=> L-Citrulline. Carbamoyl phosphate + L-Ornithine <=> Orthophosphate + L-Citrulline (R01398, EC 2.1.3.3). Catalysed by ornithine carbamoyltransferase: argF (P6287_02660).
4. L-Citrulline <=> N-(L-Arginino)succinate. Reaction R01954.
5. N-(L-Arginino)succinate <=> L-Arginine. N-(L-Arginino)succinate <=> Fumarate + L-Arginine (R01086, EC 4.3.2.1). Catalysed by argininosuccinate lyase: argH (P6287_06315), argH (P6287_18700).
6. L-Arginine <=> CO2 + Ammonia. Reaction R13308.

## dTDP-L-Rha biosynthesis, Glc-1P => dTDP-L-Rha (module M00793, partly present)
1. D-Glucose 1-phosphate <=> dTDP-glucose. dTTP + D-Glucose 1-phosphate <=> Diphosphate + dTDP-glucose (R02328, EC 2.7.7.24). Catalysed by glucose-1-phosphate thymidylyltransferase: rfbA (P6287_00765).
2. dTDP-glucose <=> dTDP-4-oxo-6-deoxy-D-glucose. dTDP-glucose <=> dTDP-4-oxo-6-deoxy-D-glucose + H2O (R06513, EC 4.2.1.46). Catalysed by dTDP-glucose 4,6-dehydratase: rfbB (P6287_00760).
3. dTDP-4-oxo-6-deoxy-D-glucose <=> dTDP-4-dehydro-beta-L-rhamnose. Reaction R06514.
4. dTDP-4-dehydro-beta-L-rhamnose <=> dTDP-L-rhamnose. Reaction R02777.

## Further reactions
  3-Oxo-OPC8-CoA <=> OPC6-CoA. OPC6-CoA + Acetyl-CoA <=> CoA + 3-Oxo-OPC8-CoA (R07891, EC 2.3.1.16). Catalysed by acetyl-CoA acyltransferase: fadA (P6287_01035), fadI (P6287_13295).
  3-Oxo-OPC6-CoA <=> OPC4-CoA. OPC4-CoA + Acetyl-CoA <=> CoA + 3-Oxo-OPC6-CoA (R07895, EC 2.3.1.16). Catalysed by acetyl-CoA acyltransferase: fadA, fadI.
  3-Oxo-OPC4-CoA <=> (+)-7-Isojasmonic acid CoA. (+)-7-Isojasmonic acid CoA + Acetyl-CoA <=> CoA + 3-Oxo-OPC4-CoA (R07899, EC 2.3.1.16). Catalysed by acetyl-CoA acyltransferase: fadA, fadI.
  15-cis-Phytoene <=> all-trans-Phytofluene. 15-cis-Phytoene + Acceptor <=> all-trans-Phytofluene + Reduced acceptor (R09692, EC 1.3.99.28, 1.3.99.29, 1.3.99.31). Catalysed by phytoene desaturase: P6287_22895.
  all-trans-Phytofluene <=> all-trans-zeta-Carotene. all-trans-Phytofluene + Acceptor <=> all-trans-zeta-Carotene + Reduced acceptor (R04787, EC 1.3.99.28, 1.3.99.29, 1.3.99.31). Catalysed by phytoene desaturase: P6287_22895.
  all-trans-zeta-Carotene <=> all-trans-Neurosporene. all-trans-zeta-Carotene + Reduced acceptor + Oxygen <=> all-trans-Neurosporene + 2 H2O + Acceptor (R04798, EC 1.3.99.26, 1.3.99.28, 1.3.99.31). Catalysed by phytoene desaturase: P6287_22895.
  all-trans-Neurosporene <=> Lycopene. all-trans-Neurosporene + Reduced acceptor + Oxygen <=> Lycopene + Acceptor + 2 H2O (R04800, EC 1.3.99.26, 1.3.99.31). Catalysed by phytoene desaturase: P6287_22895.
  Acetyl-CoA <=> Acetoacetyl-CoA. 2 Acetyl-CoA <=> CoA + Acetoacetyl-CoA (R00238, EC 2.3.1.16). Catalysed by acetyl-CoA acyltransferase: fadA, fadI.
  Glycine <=> L-Serine. 5,10-Methylenetetrahydrofolate + Glycine + H2O <=> Tetrahydrofolate + L-Serine (R00945, EC 2.1.2.1). Catalysed by glycine hydroxymethyltransferase: glyA (P6287_14495).
  Hydroxypyruvate <=> D-Glycerate. D-Glycerate + NAD+ <=> Hydroxypyruvate + NADH + H+ (R01388, EC 1.1.1.81). Catalysed by glyoxylate/hydroxypyruvate/2-ketogluconate reductase: ghrB (P6287_00120).
  Hydroxypyruvate <=> D-Glycerate. D-Glycerate + NADP+ <=> Hydroxypyruvate + NADPH + H+ (R01392, EC 1.1.1.79, 1.1.1.81). Catalysed by glyoxylate/hydroxypyruvate/2-ketogluconate reductase: ghrB.
  Glycine <=> Ammonia. Glycine + Tetrahydrofolate + NAD+ <=> 5,10-Methylenetetrahydrofolate + Ammonia + CO2 + NADH + H+ (R01221, EC 1.4.1.27). Catalysed by glycine cleavage system P protein (glycine dehydrogenase): gcvP (P6287_15680); dihydrolipoyl dehydrogenase: lpdA (P6287_03680); glycine cleavage system T protein (aminomethyltransferase): gcvT (P6287_15690); glycine cleavage system H protein: gcvH (P6287_15685).
  Demethylmenaquinol <=> Menaquinol. Demethylmenaquinol + S-Adenosyl-L-methionine <=> Menaquinol + S-Adenosyl-L-homocysteine (R09736, EC 2.1.1.163). Catalysed by demethylmenaquinone methyltransferase / 2-methoxy-6-polyprenyl-1,4-benzoquinol methylase: ubiE.
  3,4-Dihydroxy-L-phenylalanine <=> 4,5-seco-Dopa. 3,4-Dihydroxy-L-phenylalanine + Oxygen <=> 4,5-seco-Dopa (R08836, EC 1.13.11.-). Catalysed by 4,5-DOPA dioxygenase extradiol: ygiD (P6287_16585).
  D-Fructose 6-phosphate <=> D-Mannose 6-phosphate. D-Mannose 6-phosphate <=> D-Fructose 6-phosphate (R00772, EC 5.3.1.8). Catalysed by mannose-6-phosphate isomerase: manA (P6287_08885).
  Indoleglycerol phosphate <=> Indole. Indoleglycerol phosphate <=> Indole + D-Glyceraldehyde 3-phosphate (R02340, EC 4.2.1.20). Catalysed by tryptophan synthase alpha chain: trpA (P6287_10340).
  L-Methionine <=> S-Adenosyl-L-methionine. Orthophosphate + Diphosphate + S-Adenosyl-L-methionine <=> ATP + L-Methionine + H2O (R00177, EC 2.5.1.6). Catalysed by S-adenosylmethionine synthetase: metK (P6287_15890).
  Indoleglycerol phosphate <=> L-Tryptophan. L-Serine + Indoleglycerol phosphate <=> L-Tryptophan + D-Glyceraldehyde 3-phosphate + H2O (R02722, EC 4.2.1.20). Catalysed by tryptophan synthase alpha chain: trpA.
  delta-Carotene <=> alpha-Carotene (R06962, EC 5.5.1.19). Catalysed by lycopene beta-cyclase: crtY.
  Prephenate <=> L-Arogenate. Oxaloacetate + L-Arogenate <=> L-Aspartate + Prephenate (R01731, EC 2.6.1.57). Catalysed by aromatic-amino-acid transaminase: P6287_01640.
  L-Arogenate <=> L-Phenylalanine. L-Arogenate <=> L-Phenylalanine + H2O + CO2 (R00691, EC 4.2.1.51). Catalysed by chorismate mutase / prephenate dehydratase: pheA.
